Model Exported from COBRA Toolbox (emilpaulitz/PCM): Histidine metabolism
Organism: an organism or community that the file does not name
17 reactions and 9 genes.

- L-Histidine + S-Adenosylmethionine -> H+, proton + N(pi)-Methyl-L-histidine + Adenosylhomocysteine in the chloroplast. S-adenosyl-L-methionine:L-histidine N-methyltransferase, encoded by ATTul_0_1G57990. Imported from aragem model, gpr from Uniprot
- Adenosine 5-triphosphate + 6 H+, proton + 5-Phosphoribosyl 1-pyrophosphate -> Diphosphate, Pyrophosphate + 1-(5-Phospho-D-ribosyl)-ATP in the chloroplast. 1-(5-phospho-D-ribosyl)-ATP:diphosphate phospho-alpha-D-ribosyl-transferase (reversible) (EC 2.4.2.17), encoded by ATTul_0_1G18620.
- Diphosphate, Pyrophosphate + 1-(5-Phospho-D-ribosyl)-ATP -> Adenosine 5-triphosphate + 6 H+, proton + 5-Phosphoribosyl 1-pyrophosphate in the chloroplast. 1-(5-phospho-D-ribosyl)-ATP:diphosphate phospho-alpha-D-ribosyl-transferase (EC 2.4.2.17), encoded by ATTul_0_1G18620.
- Adenosine 5-triphosphate + 6 H+, proton + 5-Phosphoribosyl 1-pyrophosphate -> Diphosphate, Pyrophosphate + 1-(5-Phospho-D-ribosyl)-ATP in the chloroplast. 1-(5-phospho-D-ribosyl)-ATP:diphosphate phospho-alpha-D-ribosyl-transferase (reversible) (EC 2.4.2.17), encoded by ATTul_0_1G52480.
- Diphosphate, Pyrophosphate + 1-(5-Phospho-D-ribosyl)-ATP -> Adenosine 5-triphosphate + 6 H+, proton + 5-Phosphoribosyl 1-pyrophosphate in the chloroplast. 1-(5-phospho-D-ribosyl)-ATP:diphosphate phospho-alpha-D-ribosyl-transferase (EC 2.4.2.17), encoded by ATTul_0_1G52480.
- alpha-Ketoglutarate, 2-Oxoglutarate + H+, proton + L-Histidinol phosphate -> Glutamate + 3-(Imidazol-4-yl)-2-oxopropyl phosphate in the chloroplast. 5-Amino-2-oxopentanoate:2-oxoglutarate aminotransferase (EC 2.6.1.9), encoded by ATTul_0_1G64540.
- Glutamate + 3-(Imidazol-4-yl)-2-oxopropyl phosphate -> alpha-Ketoglutarate, 2-Oxoglutarate + H+, proton + L-Histidinol phosphate in the chloroplast. 5-Amino-2-oxopentanoate:2-oxoglutarate aminotransferase (reversible) (EC 2.6.1.9), encoded by ATTul_0_1G64540.
- H2O, water + L-Histidinol phosphate -> Orthophosphate + 2 H+, proton + L-histidinol in the chloroplast. L-histidinol-phosphate phosphohydrolase (EC 3.1.3.15), no gene assigned.
- H2O, water + 1-(5-Phospho-D-ribosyl)-ATP -> Diphosphate, Pyrophosphate + 3 H+, proton + Phosphoribosyl-AMP in the chloroplast. Phosphoribosyl-ATP pyrophosphohydrolase (EC 3.6.1.31), no gene assigned.
- H2O, water + Phosphoribosyl-AMP -> 5-(5-Phospho-D-ribosylaminoformimino)-1-(5-phosphoribosyl)-imidazole-4-carboxamide in the chloroplast. 1-(5-phospho-D-ribosyl)-AMP 1,6-hydrolase (EC 3.5.4.19), no gene assigned.
- 5-(5-Phospho-D-ribosylaminoformimino)-1-(5-phosphoribosyl)-imidazole-4-carboxamide -> N-(5'-Phospho-D-1'-ribulosylformimino)-5-amino-1-(5''-phospho-D-ribosyl)-4-imidazolecarboxamide in the chloroplast. N-(5'-phospho-D-ribosylformimino)-5-amino-1- (5''-phospho-D-ribosyl)-4-imidazolecarboxamide ketol-isomerase; (EC 5.3.1.16), no gene assigned.
- Glutamine + N-(5'-Phospho-D-1'-ribulosylformimino)-5-amino-1-(5''-phospho-D-ribosyl)-4-imidazolecarboxamide -> Glutamate + 3 H+, proton + D-erythro-1-(Imidazol-4-yl)glycerol 3-phosphate + 5-amino-1-(5-phospho-D-ribosyl)imidazole-4-carboxamide in the chloroplast. 5-[(5-phospho-1-deoxy-D-ribulos-1-ylamino)methylideneamino]-1-(5-phospho-beta-D-ribosyl)imidazole-4-carboxamide D-erythro-1-(imidazol-4-yl)glycerol 3-phosphate-lyase (L-glutamine-hydrolysing; 5-amino-1-(5-phospho-beta-D-ribosyl)imidazole-4-carboxamide-forming) (EC 4.3.2.10), encoded by ATTul_0_4G34320.
- D-erythro-1-(Imidazol-4-yl)glycerol 3-phosphate -> H2O, water + 3-(Imidazol-4-yl)-2-oxopropyl phosphate in the chloroplast. D-erythro-1-(Imidazol-4-yl)glycerol 3-phosphate hydro-lyase (EC 4.2.1.19), encoded by ATTul_0_3G31530.
- D-erythro-1-(Imidazol-4-yl)glycerol 3-phosphate -> H2O, water + 3-(Imidazol-4-yl)-2-oxopropyl phosphate in the chloroplast. D-erythro-1-(Imidazol-4-yl)glycerol 3-phosphate hydro-lyase (EC 4.2.1.19), encoded by ATTul_0_4G22560.
- L-Histidine + S-Adenosylmethionine -> H+, proton + N(pi)-Methyl-L-histidine + Adenosylhomocysteine in the chloroplast. S-adenosyl-L-methionine:L-histidine N-methyltransferase, encoded by ATTul_0_3G57790. Imported from aragem model, gpr from Uniprot
- L-Histidine + S-Adenosylmethionine -> H+, proton + N(pi)-Methyl-L-histidine + Adenosylhomocysteine in the chloroplast. S-adenosyl-L-methionine:L-histidine N-methyltransferase, encoded by ATTul_0_5G28350. Imported from aragem model, gpr from Uniprot
- L-Histidine -> Histamine + CO2, carbon dioxide in the chloroplast. L-histidine carboxy-lyase (histamine-forming), no gene assigned. Evidence and GPR from Uniprot or BRENDA

Genes: ATTul_0_1G18620, ATTul_0_1G52480, ATTul_0_1G57990, ATTul_0_3G57790, ATTul_0_5G28350, ATTul_0_1G64540, ATTul_0_3G31530, ATTul_0_4G22560, ATTul_0_4G34320